# Biosynthesis of cofactors - Ectopseudomonas composti ODT-54
KEGG pathway ecop01240
Organism: Ectopseudomonas composti ODT-54
The steps and any description are KEGG's general ones. This genome's genes are matched to them by orthology.
Only part of this genome's gene assignments is listed here.
Class: Pathway map

Glutathione biosynthesis, glutamate => glutathione (module M00118, complete in this genome):
1) L-Glutamate => gamma-L-Glutamyl-L-cysteine. ATP + L-Glutamate + L-Cysteine <=> ADP + Orthophosphate + gamma-L-Glutamyl-L-cysteine (R00894, EC 6.3.2.2). Catalysed by glutamate---cysteine ligase: gshA (L0Y47_01990).
2) gamma-L-Glutamyl-L-cysteine => Glutathione. ATP + gamma-L-Glutamyl-L-cysteine + Glycine <=> ADP + Orthophosphate + Glutathione (R00497, EC 6.3.2.3). Catalysed by glutathione synthase: gshB (L0Y47_02230).

Heme biosynthesis, plants and bacteria, glutamate => heme (module M00121, partly present):
1) L-Glutamate => L-Glutamyl-tRNA(Glu). tRNA(Glu) + L-Glutamate + ATP <=> L-Glutamyl-tRNA(Glu) + Diphosphate + AMP (R05578, EC 6.1.1.17). Catalysed by glutamyl-tRNA synthetase: gltX (L0Y47_10225).
2) L-Glutamyl-tRNA(Glu) => (S)-4-Amino-5-oxopentanoate. L-Glutamyl-tRNA(Glu) + NADPH + H+ <=> (S)-4-Amino-5-oxopentanoate + tRNA(Glu) + NADP+ (R04109, EC 1.2.1.70). Catalysed by glutamyl-tRNA reductase: hemA (L0Y47_05680).
3) (S)-4-Amino-5-oxopentanoate => 5-Aminolevulinate. Reaction R02272.
4) 5-Aminolevulinate => Porphobilinogen. 2 5-Aminolevulinate <=> Porphobilinogen + 2 H2O (R00036, EC 4.2.1.24). Catalysed by porphobilinogen synthase: hemB (L0Y47_01705).
5) Porphobilinogen => Hydroxymethylbilane. 4 Porphobilinogen + H2O <=> Hydroxymethylbilane + 4 Ammonia (R00084, EC 2.5.1.61). Catalysed by hydroxymethylbilane synthase: hemC (L0Y47_01610).
6) Hydroxymethylbilane => Uroporphyrinogen III. Reaction R03165.
7) Uroporphyrinogen III => Coproporphyrinogen III. Uroporphyrinogen III <=> Coproporphyrinogen III + 4 CO2 (R03197, EC 4.1.1.37). Catalysed by uroporphyrinogen decarboxylase: hemE (L0Y47_02885).
8) Coproporphyrinogen III => Protoporphyrinogen IX. Coproporphyrinogen III + Oxygen <=> Protoporphyrinogen IX + 2 CO2 + 2 H2O (R03220, EC 1.3.3.3). Catalysed by coproporphyrinogen III oxidase: hemF (L0Y47_00370). Alternatively: Coproporphyrinogen III + 2 S-Adenosyl-L-methionine <=> Protoporphyrinogen IX + 2 CO2 + 2 L-Methionine + 2 5'-Deoxyadenosine (R06895, EC 1.3.98.3). Catalysed by oxygen-independent coproporphyrinogen III oxidase: hemN (L0Y47_10865).
9) Protoporphyrinogen IX => Protoporphyrin. Reaction R03222 or R09489 or R12605.
10) Protoporphyrin => Heme. Reaction R00310.

Siroheme biosynthesis, glutamyl-tRNA => siroheme (module M00846, partly present):
1) L-Glutamyl-tRNA(Glu) => (S)-4-Amino-5-oxopentanoate. Reaction R04109 (hemA), as in step 2 of module M00121.
2) (S)-4-Amino-5-oxopentanoate => 5-Aminolevulinate. Reaction R02272.
3) 5-Aminolevulinate => Porphobilinogen. Reaction R00036 (hemB), as in step 4 of module M00121.
4) Porphobilinogen => Hydroxymethylbilane. Reaction R00084 (hemC), as in step 5 of module M00121.
5) Hydroxymethylbilane => Uroporphyrinogen III. Reaction R03165.
6) Uroporphyrinogen III => Precorrin 2. 2 S-Adenosyl-L-methionine + Uroporphyrinogen III <=> 2 S-Adenosyl-L-homocysteine + Precorrin 2 (R03194, EC 2.1.1.107). Catalysed by uroporphyrin-III C-methyltransferase / precorrin-2 dehydrogenase / sirohydrochlorin ferrochelatase: cysG (L0Y47_12025).
7) Precorrin 2 => Sirohydrochlorin. Precorrin 2 + NAD+ <=> Sirohydrochlorin + NADH + H+ (R03947, EC 1.3.1.76). Catalysed by uroporphyrin-III C-methyltransferase / precorrin-2 dehydrogenase / sirohydrochlorin ferrochelatase: cysG.
8) Sirohydrochlorin => Siroheme. Siroheme + 2 H+ <=> Fe2+ + Sirohydrochlorin (R02864, EC 4.99.1.4). Catalysed by uroporphyrin-III C-methyltransferase / precorrin-2 dehydrogenase / sirohydrochlorin ferrochelatase: cysG.

Pyridoxal phosphate biosynthesis, erythrose-4P => pyridoxal-P (module M00124, partly present):
1) D-Erythrose 4-phosphate <=> 4-Phospho-D-erythronate. D-Erythrose 4-phosphate + NAD+ + H2O <=> 4-Phospho-D-erythronate + NADH + H+ (R01825, EC 1.2.1.72). Catalysed by D-erythrose 4-phosphate dehydrogenase: epd (L0Y47_02395).
2) 4-Phospho-D-erythronate <=> 2-Oxo-3-hydroxy-4-phosphobutanoate. Reaction R04210.
3) 2-Oxo-3-hydroxy-4-phosphobutanoate <=> O-Phospho-4-hydroxy-L-threonine. O-Phospho-4-hydroxy-L-threonine + 2-Oxoglutarate <=> 2-Oxo-3-hydroxy-4-phosphobutanoate + L-Glutamate (R05085, EC 2.6.1.52). Catalysed by phosphoserine aminotransferase: serC (L0Y47_10075).
4) O-Phospho-4-hydroxy-L-threonine => 2-Amino-3-oxo-4-phosphonooxybutyrate. O-Phospho-4-hydroxy-L-threonine + NAD+ <=> 2-Amino-3-oxo-4-phosphonooxybutyrate + NADH + H+ (R05681, EC 1.1.1.262). Catalysed by 4-hydroxythreonine-4-phosphate dehydrogenase: pdxA (L0Y47_22715).
5) 2-Amino-3-oxo-4-phosphonooxybutyrate => 3-Amino-2-oxopropyl phosphate. 2-Amino-3-oxo-4-phosphonooxybutyrate <=> 3-Amino-2-oxopropyl phosphate + CO2 (R07406, EC 1.1.1.262). Catalysed by 4-hydroxythreonine-4-phosphate dehydrogenase: pdxA.
6) 3-Amino-2-oxopropyl phosphate => Pyridoxine phosphate. Reaction R05838.
7) Pyridoxine phosphate => Pyridoxal phosphate. Reaction R00278.

Further reactions:
Cobalt-sirohydrochlorin => Cobalt-factor III. Cobalt-sirohydrochlorin + S-Adenosyl-L-methionine <=> Cobalt-factor III + S-Adenosyl-L-homocysteine (R05808, EC 2.1.1.151). Catalysed by precorrin-2/cobalt-factor-2 C20-methyltransferase: L0Y47_25575.
Cobalt-factor III => Cobalt-precorrin 4. S-Adenosyl-L-methionine + Cobalt-factor III + Reduced acceptor <=> S-Adenosyl-L-homocysteine + Cobalt-precorrin 4 + Acceptor (R11580, EC 2.1.1.272). Catalysed by cobalt-precorrin 5A hydrolase / cobalt-factor III methyltransferase / precorrin-3B C17-methyltransferase: cobJ (L0Y47_25580).
Cobalt-precorrin 5A => Cobalt-precorrin 5B. Cobalt-precorrin 5A + H2O <=> Cobalt-precorrin 5B + Acetaldehyde (R07772, EC 3.7.1.12). Catalysed by cobalt-precorrin 5A hydrolase / cobalt-factor III methyltransferase / precorrin-3B C17-methyltransferase: cobJ.
Precorrin 2 => Precorrin 3A. S-Adenosyl-L-methionine + Precorrin 2 <=> S-Adenosyl-L-homocysteine + Precorrin 3A + H+ (R03948, EC 2.1.1.130). Catalysed by precorrin-2/cobalt-factor-2 C20-methyltransferase: L0Y47_25575.
Precorrin 3B => Precorrin 4. S-Adenosyl-L-methionine + Precorrin 3B <=> S-Adenosyl-L-homocysteine + Precorrin 4 (R05180, EC 2.1.1.131). Catalysed by cobalt-precorrin 5A hydrolase / cobalt-factor III methyltransferase / precorrin-3B C17-methyltransferase: cobJ.
Malonyl-[acp] methyl ester => 3-Ketoglutaryl-[acp] methyl ester. Malonyl-[acp] methyl ester + Malonyl-[acyl-carrier protein] <=> 3-Ketoglutaryl-[acp] methyl ester + CO2 + Acyl-carrier protein (R10115, EC 2.3.1.41). Catalysed by 3-oxoacyl-[acyl-carrier-protein] synthase I: fabB (L0Y47_11595).
Enoylglutaryl-[acp] methyl ester => Glutaryl-[acp] methyl ester. Enoylglutaryl-[acp] methyl ester + NADPH + H+ <=> Glutaryl-[acp] methyl ester + NADP+ (R10118, EC 1.3.1.10). Catalysed by enoyl-[acyl-carrier protein] reductase I: fabI (L0Y47_11175).
Glutaryl-[acp] methyl ester => 3-Ketopimeloyl-[acp] methyl ester. Glutaryl-[acp] methyl ester + Malonyl-[acyl-carrier protein] <=> 3-Ketopimeloyl-[acp] methyl ester + CO2 + Acyl-carrier protein (R10119, EC 2.3.1.41). Catalysed by 3-oxoacyl-[acyl-carrier-protein] synthase I: fabB.
Enoylpimeloyl-[acp] methyl ester => Pimeloyl-[acyl-carrier protein] methyl ester. Enoylpimeloyl-[acp] methyl ester + NADPH + H+ <=> Pimeloyl-[acyl-carrier protein] methyl ester + NADP+ (R10122, EC 1.3.1.10). Catalysed by enoyl-[acyl-carrier protein] reductase I: fabI.
GTP => 2,5-Diamino-6-(5-phospho-D-ribosylamino)pyrimidin-4(3H)-one. GTP + 4 H2O <=> Formate + 2,5-Diamino-6-(5-phospho-D-ribosylamino)pyrimidin-4(3H)-one + 2 Orthophosphate (R00425, EC 3.5.4.25). Catalysed by GTP cyclohydrolase II: ribA (L0Y47_22075); 3,4-dihydroxy 2-butanone 4-phosphate synthase / GTP cyclohydrolase II: ribB (L0Y47_22110).
D-Ribulose 5-phosphate => L-3,4-Dihydroxybutan-2-one 4-phosphate. D-Ribulose 5-phosphate <=> L-3,4-Dihydroxybutan-2-one 4-phosphate + Formate (R07281, EC 4.1.99.12). Catalysed by 3,4-dihydroxy 2-butanone 4-phosphate synthase / GTP cyclohydrolase II: ribB.
Thiamin monophosphate => Thiamin diphosphate. ATP + Thiamin monophosphate <=> ADP + Thiamin diphosphate (R00617, EC 2.7.4.16). Catalysed by thiamine-monophosphate kinase: thiL (L0Y47_22095).
4-Hydroxy-3-polyprenylbenzoate => 2-Polyprenylphenol. 2-Polyprenylphenol + CO2 <=> 4-Hydroxy-3-polyprenylbenzoate (R04985, EC 4.1.1.98). Catalysed by flavin prenyltransferase: ubiX (L0Y47_21300).
2-Polyprenyl-6-hydroxyphenol => 2-Polyprenyl-6-methoxyphenol. 2-Polyprenyl-6-hydroxyphenol + S-Adenosyl-L-methionine <=> 2-Polyprenyl-6-methoxyphenol + S-Adenosyl-L-homocysteine (R08769, EC 2.1.1.222). Catalysed by 2-polyprenyl-6-hydroxyphenyl methylase / 3-demethylubiquinone-9 3-methyltransferase: ubiG (L0Y47_10055).
3-Demethylubiquinol => Ubiquinol. S-Adenosyl-L-methionine + 3-Demethylubiquinol <=> S-Adenosyl-L-homocysteine + Ubiquinol (R12657, EC 2.1.1.64). Catalysed by 2-polyprenyl-6-hydroxyphenyl methylase / 3-demethylubiquinone-9 3-methyltransferase: ubiG.
Adenosyl cobinamide => Adenosyl cobinamide phosphate. Adenosyl cobinamide + ATP <=> Adenosyl cobinamide phosphate + ADP (R05221, EC 2.7.1.156). Catalysed by adenosylcobinamide kinase / adenosylcobinamide-phosphate guanylyltransferase: cobU (L0Y47_09605).
Adenosyl cobinamide => Adenosyl cobinamide phosphate. Adenosyl cobinamide + GTP <=> Adenosyl cobinamide phosphate + GDP (R06558, EC 2.7.1.156). Catalysed by adenosylcobinamide kinase / adenosylcobinamide-phosphate guanylyltransferase: cobU.
Adenosyl cobinamide phosphate => Adenosine-GDP-cobinamide. Adenosyl cobinamide phosphate + GTP <=> Adenosine-GDP-cobinamide + Diphosphate (R05222, EC 2.7.7.62). Catalysed by adenosylcobinamide kinase / adenosylcobinamide-phosphate guanylyltransferase: cobU.
7,8-Dihydroneopterin => 6-(Hydroxymethyl)-7,8-dihydropterin. 7,8-Dihydroneopterin <=> Glycolaldehyde + 6-(Hydroxymethyl)-7,8-dihydropterin (R03504, EC 4.1.2.25). Catalysed by 7,8-dihydroneopterin aldolase/epimerase/oxygenase: folB (L0Y47_22770).
6-(Hydroxymethyl)-7,8-dihydropterin => Dihydropteroate. 6-(Hydroxymethyl)-7,8-dihydropterin + 4-Aminobenzoate <=> Dihydropteroate + H2O (R03066, EC 2.5.1.15). Catalysed by dihydropteroate synthase: folP (L0Y47_20210).
6-Hydroxymethyl-7,8-dihydropterin diphosphate => Dihydropteroate. 6-Hydroxymethyl-7,8-dihydropterin diphosphate + 4-Aminobenzoate <=> Diphosphate + Dihydropteroate (R03067, EC 2.5.1.15). Catalysed by dihydropteroate synthase: folP.
Pantetheine 4'-phosphate => Dephospho-CoA. ATP + Pantetheine 4'-phosphate <=> Diphosphate + Dephospho-CoA (R03035, EC 2.7.7.3). Catalysed by pantetheine-phosphate adenylyltransferase: coaD (L0Y47_23495).
L-Glutamine => Carbamoyl phosphate. 2 ATP + L-Glutamine + HCO3- + H2O <=> 2 ADP + Orthophosphate + L-Glutamate + Carbamoyl phosphate (R00575, EC 6.3.5.5). Catalysed by carbamoyl-phosphate synthase large subunit: carB (L0Y47_20240); carbamoyl-phosphate synthase small subunit: carA (L0Y47_20245).
Orotate + 5-Phospho-alpha-D-ribose 1-diphosphate => Orotidine 5'-phosphate. Orotidine 5'-phosphate + Diphosphate <=> Orotate + 5-Phospho-alpha-D-ribose 1-diphosphate (R01870, EC 2.4.2.10). Catalysed by orotate phosphoribosyltransferase: pyrE (L0Y47_24670).
Orotidine 5'-phosphate => UMP. Orotidine 5'-phosphate <=> UMP + CO2 (R00965, EC 4.1.1.23). Catalysed by orotidine-5'-phosphate decarboxylase: pyrF (L0Y47_10510).
Iminoaspartate => Quinolinate. Quinolinate + 2 H2O + Orthophosphate <=> Iminoaspartate + Glycerone phosphate (R04292, EC 2.5.1.72). Catalysed by quinolinate synthase: nadA (L0Y47_06840).
(8S)-3',8-Cyclo-7,8-dihydroguanosine 5'-triphosphate => Precursor Z. (8S)-3',8-Cyclo-7,8-dihydroguanosine 5'-triphosphate + H2O <=> Precursor Z + Diphosphate (R11372, EC 4.6.1.17). Catalysed by cyclic pyranopterin monophosphate synthase: moaC (L0Y47_05495).
Precursor Z => Molybdopterin. Precursor Z + 2 Thiocarboxy-[sulfur-carrier protein] <=> Molybdopterin + 2 Sulfur-carrier protein (R09395, EC 2.8.1.12). Catalysed by molybdopterin synthase catalytic subunit: moaE (L0Y47_05505).
Molybdopterin => Adenylated molybdopterin. ATP + Molybdopterin <=> Diphosphate + Adenylated molybdopterin (R09726, EC 2.7.7.75). Catalysed by molybdopterin adenylyltransferase: moaB (L0Y47_09550).
5,10-Methylenetetrahydrofolate <=> 5,10-Methenyltetrahydrofolate. 5,10-Methylenetetrahydrofolate + NADP+ <=> 5,10-Methenyltetrahydrofolate + NADPH (R01220, EC 1.5.1.5). Catalysed by methylenetetrahydrofolate dehydrogenase (NADP+) / methenyltetrahydrofolate cyclohydrolase: folD (L0Y47_11120).
5,10-Methenyltetrahydrofolate <=> 10-Formyltetrahydrofolate. 5,10-Methenyltetrahydrofolate + H2O <=> 10-Formyltetrahydrofolate + H+ (R01655, EC 3.5.4.9). Catalysed by methylenetetrahydrofolate dehydrogenase (NADP+) / methenyltetrahydrofolate cyclohydrolase: folD.
Chorismate => 4-Amino-4-deoxychorismate. Chorismate + L-Glutamine <=> 4-Amino-4-deoxychorismate + L-Glutamate (R01716, EC 2.6.1.85). Catalysed by para-aminobenzoate synthetase component I: pabB (L0Y47_13480).
Phylloquinone => Phylloquinol. Phylloquinone + NADH + H+ <=> Phylloquinol + NAD+ (R03816, EC 1.6.5.2). Catalysed by NAD(P)H dehydrogenase (quinone): wrbA (L0Y47_16410).
Heme => Heme O. Heme + H2O + trans,trans-Farnesyl diphosphate <=> Heme O + Diphosphate (R07411, EC 2.5.1.141). Catalysed by heme o synthase: cyoE (L0Y47_00750).
7,8-Dihydroneopterin 3'-triphosphate => 6-Pyruvoyltetrahydropterin. 7,8-Dihydroneopterin 3'-triphosphate <=> 6-Pyruvoyltetrahydropterin + Triphosphate (R04286, EC 4.2.3.12). Catalysed by 6-pyruvoyltetrahydropterin/6-carboxytetrahydropterin synthase: queD (L0Y47_13985).
Menaquinone => Menaquinol. Menaquinone + H+ + NADH <=> Menaquinol + NAD+ (R02964, EC 1.6.5.2). Catalysed by NAD(P)H dehydrogenase (quinone): wrbA.
Enzyme N6-(dihydrolipoyl)lysine <=> Enzyme N6-(lipoyl)lysine. Enzyme N6-(dihydrolipoyl)lysine + NAD+ <=> Enzyme N6-(lipoyl)lysine + NADH + H+ (R07618, EC 1.8.1.4). Catalysed by dihydrolipoyl dehydrogenase: lpdA (L0Y47_05840), lpdA (L0Y47_11430).
L-Methionine => S-Adenosyl-L-methionine. Orthophosphate + Diphosphate + S-Adenosyl-L-methionine <=> ATP + L-Methionine + H2O (R00177, EC 2.5.1.6). Catalysed by S-adenosylmethionine synthetase: metK (L0Y47_02370).
Nicotinate => Nicotinate D-ribonucleotide. Nicotinate D-ribonucleotide + Diphosphate + ADP + Orthophosphate <=> Nicotinate + 5-Phospho-alpha-D-ribose 1-diphosphate + ATP + H2O + H+ (R01724, EC 6.3.4.21). Catalysed by nicotinate phosphoribosyltransferase: pncB (L0Y47_07560).

Other genes on the map:
folK (L0Y47_22765): 2-amino-4-hydroxy-6-hydroxymethyldihydropteridine diphosphokinase [K00950; EC 2.7.6.3]

Modules complete in this genome:
Glutathione biosynthesis, glutamate => glutathione (M00118)
Pimeloyl-ACP biosynthesis, BioC-BioH pathway, malonyl-ACP => pimeloyl-ACP (M00572)
